Carbon fixation pathways in prokaryotes in Klebsiella pneumoniae subsp. pneumoniae (strain ATCC 700721 / MGH 78578)
Subsystem of Path2Models BMID000000140525, a genome-scale metabolic model of Klebsiella pneumoniae subsp. pneumoniae (strain ATCC 700721 / MGH 78578). It holds 29 reactions and 78 genes.
The model assigns no subsystems; reactions are grouped by the KEGG pathway of their KEGG reaction, so a group may be only a fragment of its pathway. Arrows are two-way because the pipeline did not curate directions.

- ADP + phosphate + succinyl-CoA(5-) <-> CoA + succinate(2-) + ATP in the intracellular. Succinate:CoA ligase (ADP-forming) (EC 6.2.1.4, 6.2.1.5), encoded by KPN_00734 or KPN_00735.
- H(+) + succinate(2-) + FAD <-> H(+) + FADH2 + fumarate(2-) in the intracellular. Succinate:(acceptor) oxidoreductase (EC 1.3.5.1, 1.3.99.1), encoded by KPN_00728 or KPN_00729 or KPN_00730 or KPN_00731 or KPN_01548 or KPN_04550 or KPN_04551 or KPN_04552 or KPN_04553.
- H2O + fumarate(2-) <-> (S)-malate in the intracellular. (S)-malate hydro-lyase (fumarate-forming) (EC 4.2.1.2), encoded by KPN_00761 or KPN_01516 or KPN_01517 or KPN_01546.
- H(+) + NADH(2-) + oxaloacetate <-> NAD(+) + (S)-malate in the intracellular. (S)-malate:NAD+ oxidoreductase (EC 1.1.1.299, 1.1.1.37, 1.1.1.38), encoded by KPN_03644.
- succinyl-CoA(5-) + (S)-malate <-> (S)-malyl-CoA + succinate(2-) in the intracellular. succinyl-CoA:malate CoA-transferase (EC 2.8.3.-), encoded by KPN_00734 or KPN_00735.
- H(+) + NADH(2-) + acetoacetyl-CoA(4-) <-> (S)-3-hydroxybutanoyl-CoA(4-) + NAD(+) in the intracellular. (S)-3-Hydroxybutanoyl-CoA:NAD+ oxidoreductase (EC 1.1.1.157, 1.1.1.211, 1.1.1.35), encoded by KPN_02723 or KPN_04340 or KPN_01476 or KPN_02056.
- H2O + crotonoyl-CoA(4-) <-> (S)-3-hydroxybutanoyl-CoA(4-) in the intracellular. (S)-3-Hydroxybutanoyl-CoA hydro-lyase (EC 4.2.1.-, 4.2.1.116, 4.2.1.17, 4.2.1.55), encoded by KPN_01474 or KPN_02723 or KPN_04340.
- H(+) + NADH(2-) + (6R)-5,10-methylenetetrahydrofolate <-> 5-methyltetrahydrofolate(2-) + NAD(+) in the intracellular. 5-methyltetrahydrofolate:NAD+ oxidoreductase (EC 1.5.1.20), encoded by KPN_04239.
- H2O + cis-aconitate(3-) <-> isocitrate(3-) in the intracellular. isocitrate hydro-lyase (cis-aconitate-forming) (EC 4.2.1.3), encoded by KPN_00124 or KPN_01272.
- CO(2) + 2-oxoglutarate + NADPH <-> NADP(+) + isocitrate(3-) in the intracellular. Isocitrate:NADP+ oxidoreductase (decarboxylating) (EC 1.1.1.42), encoded by KPN_01144.
- H(+) + 3-oxopropanoate + NADPH <-> NADP(+) + 3-hydroxypropanoate in the intracellular. 3-hydroxypropionate:NADP+ oxidoreductase (EC 1.1.1.-, 1.1.1.298), encoded by KPN_01590 or KPN_01034.
- H(+) + malonyl-CoA(5-) + NADPH <-> CoA + 3-oxopropanoate + NADP(+) in the intracellular. 3-oxopropanoate:NADP+ oxidoreductase (CoA-malonylating) (EC 1.2.1.-, 1.2.1.18, 1.2.1.75), encoded by KPN_04670.
- (6R)-5,10-methylenetetrahydrofolate + NADP(+) <-> (6R)-5,10-methenyltetrahydrofolate + NADPH in the intracellular. 5,10-methylenetetrahydrofolate:NADP+ oxidoreductase (EC 1.5.1.5), encoded by KPN_00484.
- H2O + (6R)-5,10-methenyltetrahydrofolate <-> H(+) + 10-formyltetrahydrofolate(2-) in the intracellular. 5,10-Methenyltetrahydrofolate 5-hydrolase (decyclizing) (EC 3.5.4.9, 6.3.4.3), encoded by KPN_00484.
- ATP + formate + (6S)-5,6,7,8-tetrahydrofolate <-> 10-formyltetrahydrofolate(2-) + ADP + phosphate in the intracellular. Formate:tetrahydrofolate ligase (ADP-forming) (EC 3.5.4.9, 6.3.4.3), encoded by KPN_02364 or KPN_02825 or KPN_04388.
- formate + NADP(+) <-> CO(2) + NADPH in the intracellular. formate:NADP+ oxidoreductase (EC 1.2.1.2, 1.2.1.43), encoded by KPN_01865 or KPN_01866 or KPN_01867 or KPN_02090 or KPN_04188 or KPN_04189 or KPN_04190 or KPN_04482.
- H(+) + oxaloacetate + phosphate <-> CO(2) + H2O + phosphoenolpyruvate in the intracellular. phosphate:oxaloacetate carboxy-lyase (adding phosphate;phosphoenolpyruvate-forming) (EC 4.1.1.31), encoded by KPN_04245 or KPN_02285 or KPN_03773.
- H(+) + CO(2) + reduced ferredoxin + acetyl-CoA(4-) <-> CoA + oxidized ferredoxin + pyruvate in the intracellular. pyruvate:ferredoxin 2-oxidoreductase (CoA-acetylating) (EC 1.2.7.-, 1.2.7.1), encoded by KPN_00118 or KPN_00119 or KPN_00120 or KPN_00857 or KPN_00931 or KPN_02292 or KPN_01446.
- 2 H(+) + CO(2) + 2 reduced ferredoxin + succinyl-CoA(5-) <-> CoA + 2 oxidized ferredoxin + 2-oxoglutarate in the intracellular. 2-oxoglutarate:ferredoxin oxidoreductase (decarboxylating) (EC 1.2.7.3), encoded by KPN_00120 or KPN_00732 or KPN_00733.
- H2O + pyruvate + ATP <-> 2 H(+) + AMP + phosphoenolpyruvate + phosphate in the intracellular. ATP:pyruvate,water phosphotransferase (EC 2.7.9.2), encoded by KPN_02160 or KPN_02133 or KPN_02369.
- pyruvate + ATP + bicarbonate <-> H(+) + oxaloacetate + ADP + phosphate in the intracellular. Pyruvate:carbon-dioxide ligase (ADP-forming) (EC 6.4.1.1), encoded by KPN_00030 or KPN_00031 or KPN_00032 or KPN_00765 or KPN_00766 or KPN_03637.
- CoA + citrate + ATP <-> acetyl-CoA(4-) + oxaloacetate + ADP + phosphate in the intracellular. acetyl-CoA:oxaloacetate C-acetyltransferase [(pro-S)-carboxymethyl-forming, ADP-phosphorylating] (EC 2.3.3.8, 4.1.3.6), encoded by KPN_00489 or KPN_00727 or KPN_00035 or KPN_00036 or KPN_00037.
- diphosphate(3-) + AMP + acetyl-CoA(4-) <-> CoA + acetate + ATP in the intracellular. Acetate:CoA ligase (AMP-forming) (EC 6.2.1.1), encoded by KPN_04478.
- acetyl phosphate(2-) + ADP <-> acetate + ATP in the intracellular. ATP:acetate phosphotransferase (EC 2.7.2.1, 2.7.2.15), encoded by KPN_02687 or KPN_03222.
- CoA + acetoacetyl-CoA(4-) <-> 2 acetyl-CoA(4-) in the intracellular. Acetyl-CoA:acetyl-CoA C-acetyltransferase (EC 2.3.1.16, 2.3.1.9), encoded by KPN_01693 or KPN_02055 or KPN_03268.
- CoA + acetyl phosphate(2-) <-> acetyl-CoA(4-) + phosphate in the intracellular. acetyl-CoA:phosphate acetyltransferase (EC 2.3.1.8), encoded by KPN_02688 or KPN_02792.
- H(+) + malonyl-CoA(5-) + ADP + phosphate <-> acetyl-CoA(4-) + ATP + bicarbonate in the intracellular. Acetyl-CoA:carbon-dioxide ligase (ADP-forming) (EC 6.4.1.2), encoded by KPN_00198 or KPN_02706 or KPN_03664 or KPN_03665.
- H2O + cis-aconitate(3-) <-> citrate in the intracellular. citrate hydro-lyase (cis-aconitate-forming) (EC 4.2.1.3, 4.2.1.4), encoded by KPN_00124 or KPN_01272.
- H2O + acryloyl-CoA(4-) <-> 3-hydroxypropanoyl-CoA(4-) in the intracellular. 3-Hydroxypropionyl-CoA hydro-lyase (EC 4.2.1.116, 4.2.1.17), encoded by KPN_01474 or KPN_02723 or KPN_04340.